Ruminococcus flavefaciens_17 (mohammadrezazargar/cowmunity1.0), a genome-scale metabolic model of Ruminococcus flavefaciens 17: subsystems with one or two reactions
The model file names no subsystems; reactions are grouped by the subsystem or pathway that their identifiers have in BiGG, VMH, KEGG or MetaCyc, so a group may be only a fragment of its pathway.

- H2O + PPi → 2 Phosphate + H+ in the cytosol_0. diphosphate phosphohydrolase (EC 3.6.1.1), encoded by fig|1030842.4.peg.483.
Subsystem: (aminomethyl)phosphonate degradation

- 2 Sucrose ⇌ D-Glucose + 1F-beta-D-Fructosylsucrose in the cytosol_0. sucrose:sucrose 1'-beta-D-fructosyltransferase (EC 2.4.1.99), encoded by fig|1030842.4.peg.2538 or fig|1030842.4.peg.2537.
Subsystem: fructan biosynthesis

- 3 S-Adenosyl-L-methionine ⇌ 4 H+ + 3 5-Methylthioadenosine + Nicotianamine in the cytosol_0. S-adenosyl-L-methionine:S-adenosyl-L-methionine 3-amino-3-carboxypropyltransferase (EC 2.5.1.43), encoded by fig|1030842.4.peg.1404 or fig|1030842.4.peg.1068 or fig|1030842.4.peg.86.
Subsystem: 2'-deoxymugineic acid phytosiderophore biosynthesis

- 2 Acetyl-CoA ⇌ CoA + Acetoacetyl-CoA in the cytosol_0. Acetyl-CoA:acetyl-CoA C-acetyltransferase (EC 2.3.1.9), no gene assigned.
Subsystem: Fatty Acid Degradation

- L-Alanine ⇌ D-Alanine in the cytosol_0. alanine racemase (EC 5.1.1.1), encoded by fig|1030842.4.peg.1657.
- ATP + 2 D-Alanine → ADP + Phosphate + H+ + Ala-Ala in the cytosol_0. D-AlanineD-Alanine ligase (ADP-forming) (EC 6.3.2.4), encoded by unknown gene.
Subsystem: D-Alanine metabolism

- UDP + Trehalose 6-phosphate → UDP-glucose + D-glucose-6-phosphate in the cytosol_0. UDPglucose:D-glucose-6-phosphate 1-alpha-D-glucosyltransferase (EC 2.4.1.15), encoded by unknown gene.
Subsystem: trehalose biosynthesis I

- H2O + NAD + beta-Alanopine ⇌ NADH + Pyruvate + H+ + beta-Alanine in the cytosol_0. N-(D-1-carboxyethyl)-beta-alanine:NAD+ oxidoreductase (beta-alanine-forming) (EC 1.5.1.26), encoded by fig|1030842.4.peg.2654.
Subsystem: pyruvate fermentation to opines

- D-fructose-6-phosphate + Glyceraldehyde3-phosphate ⇌ D-Xylulose5-phosphate + D-Erythrose4-phosphate in the cytosol_0. D-Fructose 6-phosphate:D-glyceraldehyde-3-phosphate glycolaldehyde transferase (EC 2.2.1.1), encoded by fig|1030842.4.peg.1448 or (fig|1030842.4.peg.1150 or fig|1030842.4.peg.1447).
- Sedoheptulose 1,7-bisphosphate ⇌ Glycerone-phosphate + D-Erythrose4-phosphate in the cytosol_0. Sedoheptulose 1,7-bisphosphate D-glyceraldehyde-3-phosphate-lyase (EC 4.1.2.-, 4.1.2.13), encoded by fig|1030842.4.peg.318.
Subsystem: Carbon fixation in photosynthetic organisms

- H+ + 4-Hydroxybenzoate ⇌ CO2 + Phenol in the cytosol_0. 4-hydroxybenzoate carboxy-lyase (phenol-forming) (EC 4.1.1.61), encoded by fig|1030842.4.peg.1996.
- H2O + Dihydrophloroglucinol ⇌ H+ + 3-Hydroxy-5-oxohexanoate in the cytosol_0. rxn07622 (EC 3.7.1.-), encoded by fig|1030842.4.peg.3135.
Subsystem: Aminobenzoate degradation

- UDP-galactose + Undecaprenylphosphate ⇌ UMP + alpha-D-Galactosyl-diphosphoundecaprenol in the cytosol_0. UDP galactose:undecaprenyl-phosphate galactose phosphotransferase (EC 2.7.8.6), encoded by fig|1030842.4.peg.1186 or fig|1030842.4.peg.2685.
Subsystem: succinoglycan biosynthesis

- NAD + CoA + 4MOP → NADH + CO2 + Isovaleryl-CoA in the cytosol_0. 4-methyl-2-oxopentanoate:NAD+ oxidoreductase (CoA-mehtylpropanoylating) (EC 1.2.1.25), encoded by unknown gene.
Subsystem: L-leucine degradation I

- ATP + Sedoheptulose7-phosphate ⇌ ADP + H+ + Sedoheptulose 1,7-bisphosphate in the cytosol_0. ATP:Sedoheptulose 7-phosphate 1-phosphotransferase (EC 2.7.1.11), encoded by fig|1030842.4.peg.720 or fig|1030842.4.peg.524 or fig|1030842.4.peg.105.
Subsystem: sedoheptulose bisphosphate bypass

- H2O + H+ + Guanosine ⇌ NH3 + Xanthosine in the cytosol_0. Guanosine aminohydrolase (EC 3.5.4.15), encoded by fig|1030842.4.peg.672.
Subsystem: superpathway of purines degradation in plants

- H2O + O2 + Cyclohexanamine ⇌ NH3 + H2O2 + Cyclohexanone in the cytosol_0. Cyclohexylamine:oxygen oxidoreductase (deaminating) (EC 1.4.3.12), encoded by fig|1030842.4.peg.1016 or fig|1030842.4.peg.780.
Subsystem: Caprolactam degradation

- Lanosterol → Squalene 2,3-oxide in the cytosol_0. (S)-2,3-Epoxysqualene mutase (cyclizing, lanosterol-forming) (EC 5.4.99.7), encoded by unknown gene.
- H2O + NADP + Squalene 2,3-oxide → NADPH + O2 + H+ + Supraene in the cytosol_0. squalene,NADPH:oxygen oxidoreductase (2,3-epoxidizing) (EC 1.14.13.132, 1.14.99.7), encoded by unknown gene.
Subsystem: Steroid biosynthesis

- H2O + Isochorismate → Pyruvate + 2,3-Dihydroxy-2,3-dihydrobenzoate in the cytosol_0. Isochorismate pyruvate-hydrolase (EC 3.3.2.1), encoded by fig|1030842.4.peg.2998.
Subsystem: Biosynthesis of siderophore group nonribosomal peptides

- HCN + Mercaptopyruvate ⇌ Pyruvate + H+ + Thiocyanate in the cytosol_0. 3-mercaptopyruvate:cyanide sulfurtransferase (EC 2.8.1.2), encoded by fig|1030842.4.peg.1546.
Subsystem: L-cysteine degradation III

- NAD + CoA + 3MOP → NADH + CO2 + 2-Methylbutyryl-CoA in the cytosol_0. (S)-3-methyl-2-oxopentanoate:NAD+ 2-oxidoreductase (CoA-methylbutanoylating) (EC 1.2.1.-, 1.2.1.25), encoded by unknown gene.
Subsystem: L-isoleucine degradation I

- S-Adenosyl-L-methionine + 8-Amino-7-oxononanoate ⇌ 7-8-Diaminononanoate + S-Adenosyl-4-methylthio-2-oxobutanoate in the cytosol_0. S-Adenosyl-L-methionine:8-amino-7-oxononanoate aminotransferase (EC 2.6.1.62), encoded by fig|1030842.4.peg.1544.
- ATP + CO2 + 7-8-Diaminononanoate → ADP + Phosphate + 3 H+ + Dethiobiotin in the cytosol_0. 7,8-Diaminononanoate:carbon-dioxide cyclo-ligase (EC 6.3.3.3), encoded by fig|1030842.4.peg.1545.
Subsystem: Biotin metabolism

- H2O + Phytate ⇌ Phosphate + H+ + Inositol 1,2,3,5,6-pentakisphosphate in the cytosol_0. myo-inositol-hexakisphosphate 4-phosphohydrolase (EC 3.1.3.26, 3.1.3.62), encoded by fig|1030842.4.peg.240.
- H2O + DKDI → H+ + 5-Deoxy glucuronic acid in the cytosol_0. 3D-(3,5/4)-Trihydroxycyclohexane-1,2-dione acylhydrolase (decyclizing) (EC 3.7.1.-, 3.7.1.22), encoded by fig|1030842.4.peg.3135.
Subsystem: Inositol phosphate metabolism

- CTP + N-Methylethanolamine phosphate ⇌ PPi + CDP-N-methylethanolamine in the cytosol_0. CTP:N-methylethanolamine-phosphate cytidylyltransferase (EC 2.7.7.57), encoded by fig|1030842.4.peg.2439.
Subsystem: superpathway of phospholipid biosynthesis II (plants)

- S-Adenosyl-L-methionine + 16-Methoxy-2,3-dihydro-3-hydroxytabersonine ⇌ S-Adenosyl-homocysteine + H+ + Deacetoxyvindoline in the cytosol_0. S-Adenosyl-L-methionine:16-methoxy-2,3-dihydro-3-hydroxytabersonine N-methyltransferase (EC 2.1.1.99), encoded by fig|1030842.4.peg.3169.
Subsystem: Indole alkaloid biosynthesis

- CTP + Ciliatine ⇌ PPi + H+ + CMPciliatine in the cytosol_0. CTP:ethanolamine-phosphate cytidylyltransferase (EC 2.7.7.14), encoded by fig|1030842.4.peg.134.
Subsystem: Phosphonate and phosphinate metabolism

- UDP-apiose + Cosmetin ⇌ UDP + Apiin in the cytosol_0. UDP-apiose:apigenin 7-O-beta-D-glucoside 2''-O-beta-D-apiofuranosyltransferase (EC 2.4.2.25), encoded by fig|1030842.4.peg.1290.
Subsystem: Flavone and flavonol biosynthesis

- H2O + 3-Ketolactose ⇌ beta-D-Glucose + 3-Keto-beta-D-galactose in the cytosol_0. 3-Ketolactose galactohydrolase (EC 3.2.1.23), encoded by fig|1030842.4.peg.389 or fig|1030842.4.peg.907.
Subsystem: lactose degradation II

- H2O + NAD + 5-(2'-Formylethyl)-4,6-dihydroxypicolinate ⇌ NADH + 2 H+ + 5-(2'-Carboxyethyl)-4,6-dihydroxypicolinate in the cytosol_0. rxn03365 (EC 1.2.1.-), encoded by fig|1030842.4.peg.1294.
- H2O + NADP + 5-(2'-Formylethyl)-4,6-dihydroxypicolinate ⇌ NADPH + 2 H+ + 5-(2'-Carboxyethyl)-4,6-dihydroxypicolinate in the cytosol_0. rxn03366 (EC 1.2.1.-), encoded by fig|1030842.4.peg.1294.
Subsystem: Tryptophan metabolism

- H2O + beta-D-Glucosyl-2-coumarinate ⇌ D-Glucose + 2-Coumarinate in the cytosol_0. beta-D-Glucosyl-2-coumarinate glucohydrolase (EC 3.2.1.21), encoded by fig|1030842.4.peg.2002.
Subsystem: Phenylpropanoid biosynthesis

- H2O + 2-Hydroxy-6-oxo-(2'-aminophenyl)-hexa-2,4-dienoate ⇌ H+ + Anthranilate + Oxopent-4-enoate in the cytosol_0. 2-Hydroxy-6-oxo-(2'-aminophenyl)-hexa-2,4-dienoate benzoylhydrolase (EC 3.7.1.-, 3.7.1.13), encoded by fig|1030842.4.peg.3135.
Subsystem: Dioxin degradation

- H2O + 2-Hydroxy-6-oxo-octa-2,4-dienoate ⇌ H+ + Propionate + Oxopent-4-enoate in the cytosol_0. 2-Hydroxy-6-oxo-octa-2,4-dienoate acylhydrolase (EC 3.7.1.-), encoded by fig|1030842.4.peg.3135.
Subsystem: Ethylbenzene degradation

- L-Arginine + Glyceraldehyde3-phosphate ⇌ Phosphate + H+ + L-N2-(2-Carboxyethyl)arginine in the cytosol_0. rxn03762 (EC 2.5.1.66), encoded by fig|1030842.4.peg.1959 or fig|1030842.4.peg.355.
Subsystem: Clavulanic acid biosynthesis

- Isopentenyldiphosphate + Farnesyldiphosphate → PPi + H+ + trans,trans,cis-Geranylgeranyl diphosphate in the cytosol_0. Farnesyl diphosphate:Isopentenyl diphosphate farnesyl cistransferase (EC 2.5.1.-), encoded by fig|1030842.4.peg.652.
Subsystem: rubber biosynthesis

- NADP + 2 PPi + H+ + Supraene → NADPH + 2 Farnesyldiphosphate in the cytosol_0. Squalene synthase (EC 2.5.1.21), encoded by unknown gene.
Subsystem: superpathway of ergosterol biosynthesis I

- NADPH + H+ + N2-Acetyl-L-aminoadipyl-delta-phosphate → NADP + Phosphate + N2-Acetyl-L-aminoadipate semialdehyde in the cytosol_0. rxn04658 (EC 1.2.1.-), encoded by fig|1030842.4.peg.1294.
Subsystem: L-lysine biosynthesis V

- Isopentenyldiphosphate + Geranylgeranyl diphosphate → PPi + H+ + pendp in the cytosol_0. geranylgeranyl-diphosphate:isopentenyl-diphosphate transtransferase (EC 2.5.1.81), encoded by fig|1030842.4.peg.716.
Subsystem: ophiobolin F biosynthesis

- ATP + CoA + Myristic acid → PPi + AMP + H+ + Myristoyl-CoA in the cytosol_0. acyl-coenzyme A ligase (EC 6.2.1.3), encoded by fig|1030842.4.peg.862 or fig|1030842.4.peg.683.
- ATP + CoA + ocdca → PPi + AMP + H+ + strcoa in the cytosol_0. acyl-coenzyme A ligase (EC 6.2.1.3), encoded by fig|1030842.4.peg.862 or fig|1030842.4.peg.683.
Subsystem: long-chain fatty acid activation

- S-Ribosylhomocysteine → Homocysteine + 4-5-dihydroxy-2-3-pentanedione in the cytosol_0. S-ribosylhomocysteine lyase (EC 4.4.1.21), encoded by fig|1030842.4.peg.597 or fig|1030842.4.peg.2016.
Subsystem: S-adenosyl-L-methionine cycle I

- CMP-N-acetylneuraminate + GM3 ⇌ CMP + H+ + GD3 in the cytosol_0. CMP-N-acetylneuraminate:alpha-N-acetylneuraminyl-2,3-beta-D-galactoside alpha-2,8-N-acetylneuraminyltransferase (EC 2.4.99.8), encoded by fig|1030842.4.peg.914.
- H2O + GM1 ⇌ Galactose + GM2 in the cytosol_0. D-Galactosyl-N-acetyl-D-galactosaminyl-(N-acetylneuraminyl)-D- galactosyl-D-glucosylceramide galactohydrolase (EC 3.2.1.23), encoded by fig|1030842.4.peg.389 or fig|1030842.4.peg.907.
Subsystem: Glycosphingolipid biosynthesis - ganglio series

- H2O + 6-Oxo-2-hydroxy-7-(4'-chlorophenyl)-3,8,8-trichloroocta-2E,4E,7E- trienoate ⇌ H+ + 2-(4'-Chlorophenyl)-3,3-dichloropropenoate + 2-Hydroxy-3-chloropenta-2,4-dienoate in the cytosol_0. rxn06905 (EC 3.7.1.-), encoded by fig|1030842.4.peg.3135.
Subsystem: DDT degradation

- H2O + Penam ⇌ H+ + Penicilloic acid in the cytosol_0. Penicillin hydrolase (EC 3.5.2.6), encoded by fig|1030842.4.peg.2593.
Subsystem: Penicillin and cephalosporin biosynthesis

- CMP + 2 H+ + Plasmenylethanolamine ⇌ CDPethanolamine + 1-Alkenyl-2-acylglycerol in the cytosol_0. rxn07261 (EC 2.7.8.1), encoded by fig|1030842.4.peg.351 or fig|1030842.4.peg.350.
- CDPethanolamine + 1-Alkyl-2-acylglycerol ⇌ CMP + 2 H+ + 1-Alkyl-2-acylglycerophosphoethanolamine in the cytosol_0. CDPethanolamine:1-alkyl-2-acylglycerol ethanolaminephosphotransferase (EC 2.7.8.1), encoded by fig|1030842.4.peg.350 or fig|1030842.4.peg.351.
Subsystem: Ether lipid metabolism

- H2O + Geranyldiphosphate ⇌ PPi + H+ + Linalool in the cytosol_0. geranyl-diphosphate diphosphate-lyase [(3R)-linalool-forming] (EC 4.2.3.26), encoded by fig|1030842.4.peg.729.
Subsystem: Monoterpenoid biosynthesis

- (Z)-Phenylacetaldehyde oxime ⇌ H2O + Benzyl cyanide in the cytosol_0. (Z)-phenylacetaldehyde-oxime hydro-lyase (EC 4.99.1.7), encoded by fig|1030842.4.peg.1657.
Subsystem: Cyanoamino acid metabolism

- ATP + DMAPP ⇌ PPi + H+ + Isopentenyl-ATP in the cytosol_0. 2-Isopentenyl-diphosphate:ATP delta2-isopentenyltransferase (EC 2.5.1.-, 2.5.1.112), encoded by fig|1030842.4.peg.2652.
- ADP + DMAPP ⇌ PPi + H+ + Isopentenyl-ADP in the cytosol_0. 2-Isopentenyl-diphosphate:ADP delta2-isopentenyltransferase (EC 2.5.1.-, 2.5.1.112), encoded by fig|1030842.4.peg.2652.
Subsystem: Zeatin biosynthesis

- 1-4-Dihydroxy-2-naphthoate + Farnesylfarnesylgeraniol → CO2 + PPi + 2-Demethylmenaquinol 8 in the cytosol_0. 1,4-dihydroxy-2-naphthoate octaprenyltransferase (EC 2.5.1.74), encoded by unknown gene.
- S-Adenosyl-L-methionine + 2-Demethylmenaquinol 8 → S-Adenosyl-homocysteine + H+ + Menaquinol 8 in the cytosol_0. S-adenosylmethione:2-demthylmenaquinole methyltransferase (menaquinone 8) (EC 2.1.1.163), encoded by unknown gene.
Subsystem: superpathway of chorismate metabolism

- Formate + H+ → CO2 + H2 in the cytosol_0. Formate-hydrogen lyase, encoded by unknown gene.
Subsystem: mixed acid fermentation

- 3 H+ + kdo2-lipid a + ADP-L-glycero-D-manno-heptose → ADP + heptosyl-kdo2-lipidA in the cytosol_0. heptosyltransferase I (LPS core synthesis) (EC 2.4.-.-), encoded by unknown gene.
- ADP-L-glycero-D-manno-heptose + heptosyl-kdo2-lipidA → ADP + heptosyl-heptosyl-kdo2-lipidA in the cytosol_0. heptosyltransferase II (LPS core synthesis) (EC 2.-.-.-), encoded by unknown gene.
Subsystem: Lipid A-core biosynthesis (E. coli K-12)

- D-Lactate + Ubiquinone-8 → Pyruvate + Ubiquinol-8 in the cytosol_0. D-lactate dehydrogenase (EC 1.1.-.-, 1.1.2.4, 1.1.5.-), encoded by fig|1030842.4.peg.2999.
Subsystem: superpathway of methylglyoxal degradation

- ATP + Dephospho-CoA ⇌ Adenine + 2'-(5''-triphosphoribosyl)-3'-dephospho-CoA in the cytosol_0. ATP:3'-dephospho-CoA 5-triphosphoribosyltransferase (EC 2.4.2.52, 2.7.8.25), encoded by fig|1030842.4.peg.443.
Subsystem: citrate lyase activation

- ADP [cytosol_0] + Phosphate [cytosol_0] + 4 H+ [extracellular_0] ⇌ H2O [cytosol_0] + ATP [cytosol_0] + 3 H+ [cytosol_0]. F(1)-ATPase (EC 3.6.3.14, 7.1.2.2), encoded by unknown genes and fig|1030842.4.peg.2055 and unknown gene and fig|1030842.4.peg.2054 and unknown genes.
Subsystem: ATP biosynthesis

- DMAPP + Leachianone G ⇌ PPi + H+ + Sophoraflavanone G in the cytosol_0. dimethylallyl-diphosphate:leachianone-G 2''-dimethylallyltransferase (EC 2.5.1.71), encoded by fig|1030842.4.peg.1137.
Subsystem: sophoraflavanone G biosynthesis

- dTDP-4-oxo-2,6-dideoxy-D-glucose ⇌ dTDP-4-oxo-2,6-dideoxy-L-mannose in the cytosol_0. dTDP-4-oxo-2,6-dideoxy-D-glucose 3,5-epimerase (EC 5.1.3.-), encoded by fig|1030842.4.peg.1677.
Subsystem: Polyketide sugar unit biosynthesis

- Farnesyldiphosphate ⇌ PPi + H+ + alpha-Farnesene in the cytosol_0. (2E,6E)-farnesyl-diphosphate lyase [(3E,6E)-alpha-farnesene-forming] (EC 4.2.3.46), encoded by fig|1030842.4.peg.409.
Subsystem: Sesquiterpenoid and triterpenoid biosynthesis

- D-Galactose 1-phosphate + UDP-GLUCOSE ⇌ UDP-galactose + Glucose-1-phosphate in the cytosol_0. UDP-glucose:alpha-D-galactose-1-phosphate uridylyltransferase (EC 2.7.7.12), no gene assigned.
Subsystem: D-galactose degradation I (Leloir pathway)

- NAD + H2 ⇌ NADH + H+ in the cytosol_0. Hydrogen:NAD+ oxidoreductase (EC 1.12.1.2, 1.12.1.5), no gene assigned.
Subsystem: hydrogen oxidation II (aerobic, NAD)